Methane metabolism - Arthrobacter sp. Hiyo4
KEGG pathway arty00680
Organism: Arthrobacter sp. Hiyo4 (Prokaryotes > Bacteria > Actinomycetota > Arthrobacter)
The steps and any description are KEGG's general ones. This genome's genes are matched to them by orthology.
Class: Metabolism > Energy metabolism

Serine biosynthesis, glycerate-3P => serine (module M00020, complete in this genome):
1) 3-Phospho-D-glycerate => 3-Phosphonooxypyruvate. 3-Phospho-D-glycerate + NAD+ <=> 3-Phosphonooxypyruvate + NADH + H+ (R01513, EC 1.1.1.95). Catalysed by D-3-phosphoglycerate dehydrogenase / 2-oxoglutarate reductase: AHiyo4_30000.
2) 3-Phosphonooxypyruvate => O-Phospho-L-serine. O-Phospho-L-serine + 2-Oxoglutarate <=> 3-Phosphonooxypyruvate + L-Glutamate (R04173, EC 2.6.1.52). Catalysed by phosphoserine aminotransferase: AHiyo4_08840.
3) O-Phospho-L-serine => L-Serine. O-Phospho-L-serine + H2O <=> L-Serine + Orthophosphate (R00582, EC 3.1.3.3). Catalysed by phosphoserine phosphatase: AHiyo4_23510.

Formaldehyde assimilation, ribulose monophosphate pathway (module M00345, partly present):
1) D-Ribulose 5-phosphate + Formaldehyde => D-arabino-Hex-3-ulose 6-phosphate. Reaction R05338. No gene is listed for this step.
2) D-arabino-Hex-3-ulose 6-phosphate => D-Fructose 6-phosphate. Reaction R05339. No gene is listed for this step.
3) D-Fructose 6-phosphate => D-Fructose 1,6-bisphosphate. ATP + D-Fructose 6-phosphate <=> ADP + D-Fructose 1,6-bisphosphate (R00756, EC 2.7.1.11). Catalysed by ATP-dependent phosphofructokinase / diphosphate-dependent phosphofructokinase: AHiyo4_37010.
4) D-Fructose 1,6-bisphosphate <=> D-Glyceraldehyde 3-phosphate. D-Fructose 1,6-bisphosphate <=> Glycerone phosphate + D-Glyceraldehyde 3-phosphate (R01068, EC 4.1.2.13). Catalysed by fructose-bisphosphate aldolase, class II: AHiyo4_05820.

Further reactions:
* Glycine => L-Serine. 5,10-Methylenetetrahydrofolate + Glycine + H2O <=> Tetrahydrofolate + L-Serine (R00945, EC 2.1.2.1). Catalysed by glycine hydroxymethyltransferase: AHiyo4_02140, AHiyo4_12980, AHiyo4_40670.
* 2-Phospho-D-glycerate <=> Phosphoenolpyruvate. 2-Phospho-D-glycerate <=> Phosphoenolpyruvate + H2O (R00658, EC 4.2.1.11). Catalysed by enolase 1/2/3: AHiyo4_13390.
* Acetate <=> Acetyl phosphate. ATP + Acetate <=> ADP + Acetyl phosphate (R00315, EC 2.7.2.1). Catalysed by acetate kinase: AHiyo4_40940.
* Acetyl phosphate <=> Acetyl-CoA. Acetyl-CoA + Orthophosphate <=> CoA + Acetyl phosphate (R00230, EC 2.3.1.8). Catalysed by phosphate acetyltransferase: AHiyo4_40980.
* D-Fructose 1,6-bisphosphate => D-Fructose 6-phosphate. D-Fructose 1,6-bisphosphate + H2O <=> D-Fructose 6-phosphate + Orthophosphate (R00762, EC 3.1.3.11). Catalysed by fructose-1,6-bisphosphatase II: AHiyo4_13820.
* L-Serine => 5,10-Methylenetetrahydromethanopterin. L-Serine + 5,6,7,8-Tetrahydromethanopterin <=> 5,10-Methylenetetrahydromethanopterin + Glycine + H2O (R09099, EC 2.1.2.1). Catalysed by glycine hydroxymethyltransferase: AHiyo4_02140, AHiyo4_12980, AHiyo4_40670.
* 2-Phospho-D-glycerate <=> 3-Phospho-D-glycerate (R01518, EC 5.4.2.11). Catalysed by 2,3-bisphosphoglycerate-dependent phosphoglycerate mutase: AHiyo4_08010.
* Formaldehyde => Formate. Formaldehyde + NAD+ + H2O <=> Formate + NADH + H+ (R00604, EC 1.2.1.46). Catalysed by glutathione-independent formaldehyde dehydrogenase: AHiyo4_10720.

Other genes on the map:
* AHiyo4_05340: acyl-coenzyme
* AHiyo4_42460: acetyl-coenzyme

Modules complete in this genome:
* Serine biosynthesis, glycerate-3P => serine (M00020)
